De Novo Triacylglycerol Biosynthesis TG(20:3(8Z,11Z,14Z)/20:5(5Z,8Z,11Z,14Z,17Z)/20:3(8Z,11Z,14Z)) (SMP0035155, PW036057)

Organism: Homo sapiens
Category: Metabolite Pathway / Metabolic

Description:
A triglyceride (TG, triacylglycerol, TAG, or triacylglyceride) is an ester derived from glycerol and three fatty acids. Triglycerides are the main constituents of body fat in humans and other animals, as well as vegetable fat. They are also present in the blood to enable the bidirectional transference of adipose fat and blood glucose from the liver, and are a major component of human skin oils. (Wikipedia) De novo biosynthesis of triglycerides is also known as the phosphatidic acid pathway, and it is mainly associated with the liver and adipose tissue. All membrane-localized enzymes are coloured dark green in the image. First, dihydroxyacetone phosphate (or glycerone phosphate) from glycolysis is used by the cytosolic enzyme glycerol-3-phosphate dehydrogenase [NAD(+)] to synthesize sn-glycerol 3-phosphate. Second, the mitochondrial outer membrane enzyme glycerol-3-phosphate acyltransferase esterifies an acyl-group to the sn-1 position of sn-glycerol 3-phosphate to form 1-acyl-sn-glycerol 3-phosphate (lysophosphatidic acid or LPA). The next three steps are localized to the endoplasmic reticulum membrane. The enzyme 1-acyl-sn-glycerol-3-phosphate acyltransferase converts LPA into phosphatidic acid (1,2-diacyl-sn-glycerol 3-phosphate) by esterifying an acyl-group to the sn-2 position of the glycerol backbone. Next, magnesium-dependent phosphatidate phosphatase catalyzes the conversion of phosphatidic acid into diacylglycerol. Last, the enzyme diacylglycerol O-acyltransferase synthesizes triacylglycerol from diacylglycerol and a fatty acyl-CoA.

Reactions:
1. NADH + Dihydroxyacetone phosphate + Hydrogen Ion => NAD + Glycerol 3-phosphate; catalysed by Glycerol-3-phosphate dehydrogenase [NAD(+)], cytoplasmic (GPD1)
2. Dihomo-gamma-Linolenoyl-CoA + Glycerol 3-phosphate => Coenzyme A + LPA(20:3(8Z,11Z,14Z)/0:0); catalysed by Glycerol-3-phosphate acyltransferase 1, mitochondrial (GPAM)
3. Eicosapentaenoyl-CoA + LPA(20:3(8Z,11Z,14Z)/0:0) => Coenzyme A + PA(20:3(8Z,11Z,14Z)/20:5(5Z,8Z,11Z,14Z,17Z)); catalysed by 1-acyl-sn-glycerol-3-phosphate acyltransferase alpha (AGPAT1)
4. Water + PA(20:3(8Z,11Z,14Z)/20:5(5Z,8Z,11Z,14Z,17Z)) => DG(20:3(8Z,11Z,14Z)/20:5(5Z,8Z,11Z,14Z,17Z)/0:0) + Phosphate; catalysed by Phosphatidate phosphatase LPIN1 (LPIN1)
5. DG(20:3(8Z,11Z,14Z)/20:5(5Z,8Z,11Z,14Z,17Z)/0:0) + Dihomo-gamma-Linolenoyl-CoA => Coenzyme A + TG(20:3(8Z,11Z,14Z)/20:5(5Z,8Z,11Z,14Z,17Z)/20:3(8Z,11Z,14Z)); catalysed by Diacylglycerol O-acyltransferase 1 (DGAT1)

Linked pathways:
Glycolysis via Dihydroxyacetone phosphate

Proteins:
Glycerol-3-phosphate acyltransferase 1, mitochondrial (GPAM, Q9HCL2); Glycerol-3-phosphate dehydrogenase [NAD(+)], cytoplasmic (GPD1, P21695); 1-acyl-sn-glycerol-3-phosphate acyltransferase alpha (AGPAT1, Q99943); Diacylglycerol O-acyltransferase 1 (DGAT1, O75907); Phosphatidate phosphatase LPIN1 (LPIN1, Q14693)

Metabolites:
Coenzyme A; DG(20:3(8Z,11Z,14Z)/20:5(5Z,8Z,11Z,14Z,17Z)/0:0); Dihomo-gamma-Linolenoyl-CoA; Dihydroxyacetone phosphate; Eicosapentaenoyl-CoA; Glycerol 3-phosphate; Hydrogen Ion; LPA(20:3(8Z,11Z,14Z)/0:0); NAD; NADH; PA(20:3(8Z,11Z,14Z)/20:5(5Z,8Z,11Z,14Z,17Z)); Phosphate; TG(20:3(8Z,11Z,14Z)/20:5(5Z,8Z,11Z,14Z,17Z)/20:3(8Z,11Z,14Z)); Water

References:
PMID 18238778, PMID 21873652, PMID 16214399, PMID 8944226, PMID 24549054, PMID 7772607, PMID 14702039, PMID 17974005